One subsystem of Serratia_liquefaciens_S45_bc45_testmultiplegenomes (TheMEMOLab/SalmonMicrobialGenomeAtlas_SMGA), a genome-scale metabolic model of Serratia liquefaciens: 6 reactions and 16 genes.
The model file names no subsystems; reactions are grouped by the subsystem or pathway that their identifiers have in BiGG, VMH, KEGG or MetaCyc, so a group may be only a fragment of its pathway.

reaction | equation | compartment | EC | gene rule | PMID
glutathione NADP plus oxidoreductase | NADP+ + 2 Reduced glutathione <-> H+ + NADPH + Oxidized glutathione | cytosol | 1.6.4.2, 1.8.1.7 | Serratia_liquefaciens_S45_bc45__testmultiplegenomes.RAST.CDS.2126 | -
glutathione hydrogen peroxide oxidoreductase | Hydrogen peroxide + 2 Reduced glutathione -> 2 H2O + Oxidized glutathione | cytosol | 1.11.1.9 | Serratia_liquefaciens_S45_bc45__testmultiplegenomes.RAST.CDS.4932 or Serratia_liquefaciens_S45_bc45__testmultiplegenomes.RAST.CDS.4954 | -
glutathione gamma glutamylaminopeptidase | H2O + Reduced glutathione <-> L-Glutamate + Cys Gly | cytosol | 2.3.2.2, 3.4.19.13 | Serratia_liquefaciens_S45_bc45__testmultiplegenomes.RAST.CDS.4565 or Serratia_liquefaciens_S45_bc45__testmultiplegenomes.RAST.CDS.989 or Serratia_liquefaciens_S45_bc45__testmultiplegenomes.RAST.CDS.855 or Serratia_liquefaciens_S45_bc45__testmultiplegenomes.RAST.CDS.988 | -
L cysteinylglycine dipeptidase | H2O + Cys Gly <-> Glycine + L-Cysteine | cytosol | 3.4.11.1, 3.4.11.2, 3.4.11.23 | (Serratia_liquefaciens_S45_bc45__testmultiplegenomes.RAST.CDS.3020 or Serratia_liquefaciens_S45_bc45__testmultiplegenomes.RAST.CDS.458) or Serratia_liquefaciens_S45_bc45__testmultiplegenomes.RAST.CDS.239 or Serratia_liquefaciens_S45_bc45__testmultiplegenomes.RAST.CDS.5491 or (Serratia_liquefaciens_S45_bc45__testmultiplegenomes.RAST.CDS.4145 or Serratia_liquefaciens_S45_bc45__testmultiplegenomes.RAST.CDS.1407) or Serratia_liquefaciens_S45_bc45__testmultiplegenomes.RAST.CDS.239 or Serratia_liquefaciens_S45_bc45__testmultiplegenomes.RAST.CDS.3194 | -
L glutamate L cysteine gamma ligase ADP forming | ATP + L-Glutamate + L-Cysteine -> H+ + ADP + Phosphate + Gamma-L-Glutamyl-L-cysteine | cytosol | 6.3.2.2 | Serratia_liquefaciens_S45_bc45__testmultiplegenomes.RAST.CDS.1055 | -
gamma L glutamyl L cysteine glycine ligase ADP forming | ATP + Glycine + Gamma-L-Glutamyl-L-cysteine -> H+ + ADP + Phosphate + Reduced glutathione | cytosol | 6.3.2.3 | Serratia_liquefaciens_S45_bc45__testmultiplegenomes.RAST.CDS.2762 | -

Subsystem: Glutathione metabolism